Oxidative phosphorylation in Homo sapiens
Subsystem of HepG2model (SysBioChalmers/EnzymeConstrained_humanModels), a genome-scale metabolic model of Homo sapiens. It holds 9 reactions and 225 genes.

1. HMR_3975, EC 3.6.1.1
   H2O + PPi -> 2 Pi  (endoplasmic reticulum)
   Genes: LHPP or PPA2 or PRUNE1 or PPA1

2. HMR_3977, EC 3.6.1.1
   H2O + PPi -> 2 Pi  (cytosol)
   Genes: LHPP or PPA2 or PRUNE1 or PPA1

3. HMR_3979, EC 3.6.1.1
   H2O + PPi -> 2 Pi  (peroxisome)
   Genes: LHPP or PPA2 or PRUNE1 or PPA1

4. HMR_6911, EC 1.5.5.1
   FADH2 + ubiquinone <-> FAD + ubiquinol  (mitochondria)
   Genes: ETFB or ETFA or SDHC or ETFDH

5. HMR_6912, EC 3.6.1.1
   H2O + PPi -> 2 Pi  (mitochondria)
   Genes: LHPP or PPA2 or PRUNE1 or PPA1

6. HMR_6916, EC 3.6.1.3, 3.6.1.5, 3.6.3.1, 3.6.3.10, 3.6.3.14, 3.6.3.8, 3.6.3.9, 3.6.4.3, 3.6.4.4, 3.6.4.6, 3.6.4.12, 3.6.4.13
   ADP [mitochondria] + 4 H+ [cytosol] + Pi [mitochondria] -> ATP [mitochondria] + 4 H+ [mitochondria] + H2O [mitochondria]
   Genes: RECQL or DDX11 or ATP2C1 or SPAST or ATP6V0A1 or MTREX or ATP6V1H or ENTPD2 or ATP9A or ATP11B or ATP2B4 or DDX20 or DDX3Y or DHX8 or ATP11A or ATP1B3 or ATP2B1 or ATP6AP1 or MCM2 or NSF or MCM6 or DDX1 or ATP8B1 or ATRX or DDX18 or DDX24 or ATP5F1D or DDX17 or MCM5 or ATP6V1D or CHD8 or KIF3B or DHX35 or ATP11C or KATNAL1 or MCM4 or ERCC2 or ATP1A3 or DDX49 or DDX50 or RECQL5 or DDX5 or DHX15 or DDX6 or TCIRG1 or ATP5F1B or DDX55 or CHD4 or MCM9 or MCM3 or ATP6V0E1 or ATP6V1A or IFIH1 or ATP5PB or ATP6V0B or DDX54 or DDX39A or ATPAF1 or ATP5F1E or CHD6 or DDX27 or DMAC2L or DDX31 or MCM8 or ATP6V1F or INO80 or ATP8B3 or ATP6V1E1 or DHX30 or FBH1 or ATP5MC2 or DHX9 or DDX56 or BRIP1 or ATP6V1G1 or ENTPD1 or DNA2 or SMARCAL1 or PIF1 or DHX38 or DDX52 or EIF4A3 or ATP1B1 or ATP8B2 or ATP6V1C2 or SNRNP200 or DQX1 or ATP10D or DDX46 or ATP6V1B2 or DHX37 or ATP5F1A or CHD1 or ATP5MC3 or ATP5PF or ATP6V1C1 or ATAD2 or EIF4A2 or ATP5MC1 or ATP6V0D1 or RECQL4 or SMARCAD1 or ERCC3 or DHX57 or ATP1A1 or RAD54L2 or WRN or ATP5F1C or DDX21 or ATP9B or MCM7 or NAV2 or ATP5MG or ATP5PD or ATP5ME or CHD3 or ATP6V0E2 or CANT1 or CHD7 or ATPAF2 or CHD2 or DDX23 or ATP2A2 or DHX36 or CHD9 or DDX10 or RUVBL2 or DDX41 or DDX51 or ATP6V0A2 or ATP6V0C or KATNA1 or GTF2F2 or ATP2A1 or BLM or DDX42 or DDX39B or MT-ATP6 or DHX16 or DDX47 or DDX3X or ATP5MF or ATP5PO or ATP6V1E2 or RTEL1

7. HMR_6921, EC 1.6.5.3
   5 H+ [mitochondria] + NADH [mitochondria] + ubiquinone [mitochondria] -> 4 H+ [cytosol] + NAD+ [mitochondria] + ubiquinol [mitochondria]
   Genes: NDUFAB1 or NDUFS1 or NDUFB4 or NDUFB2 or NDUFB7 or EARS2 or NDUFC1 or NDUFS8 or IK or NDUFS7 or NDUFB3 or NDUFA8 or NDUFA1 or NDUFA5 or NDUFA10 or NDUFA2 or NDUFB5 or NDUFA9 or NDUFB10 or NDUFS6 or NDUFB11 or NDUFB9 or NDUFC2 or NDUFS2 or NDUFV3 or NDUFS4 or NDUFB6 or NDUFB8 or NDUFV1 or NDUFS5 or NDUFA3 or NDUFA11 or NDUFV2 or NDUFB1 or NDUFA12 or NDUFA6 or NDUFA13 or COXFA4 or MT-ND6 or MT-ND2 or MT-ND5 or MT-ND3 or MT-ND4 or MT-ND1 or MT-ND4L or NDUFS3

8. HMR_6914, EC 1.9.3.1
   4 ferrocytochrome C [mitochondria] + 8 H+ [mitochondria] + O2 [mitochondria] -> 4 ferricytochrome C [mitochondria] + 4 H+ [cytosol] + 2 H2O [mitochondria]
   Genes: COX15 or COX6A1 or COX7A2 or COX7A2L or COX6B1 or COX7C or COX4I1 or COX7B or COX5B or COX17 or COX6C or COX8A or COX5A or MT-CO2 or MT-CO1 or MT-CO3

9. HMR_6918, EC 1.10.2.2
   2 ferricytochrome C [mitochondria] + 2 H+ [mitochondria] + ubiquinol [mitochondria] -> 2 ferrocytochrome C [mitochondria] + 4 H+ [cytosol] + ubiquinone [mitochondria]
   Genes: UQCRC1 or UQCR11 or UQCRC2 or UQCRB or UQCRQ or UQCRFS1 or UQCRH or CYC1 or UQCR10 or MT-CYB

Genes: LHPP, PPA2, PRUNE1, PPA1, ETFB, ETFA, SDHC, ETFDH, COX15, COX6A1, COX7A2, COX7A2L, COX6B1, COX7C, COX4I1, COX7B, COX5B, COX17, COX6C, COX8A, COX5A, MT-CO2, MT-CO1, MT-CO3, RECQL, DDX11, ATP2C1, SPAST, ATP6V0A1, MTREX, ATP6V1H, ENTPD2, ATP9A, ATP11B, ATP2B4, DDX20, DDX3Y, DHX8, ATP11A, ATP1B3, ATP2B1, ATP6AP1, MCM2, NSF, MCM6, DDX1, ATP8B1, ATRX, DDX18, DDX24, ATP5F1D, DDX17, MCM5, ATP6V1D, CHD8, KIF3B, DHX35, ATP11C, KATNAL1, MCM4, ERCC2, ATP1A3, DDX49, DDX50, RECQL5, DDX5, DHX15, DDX6, TCIRG1, ATP5F1B, DDX55, CHD4, MCM9, MCM3, ATP6V0E1, ATP6V1A, IFIH1, ATP5PB, ATP6V0B, DDX54, DDX39A, ATPAF1, ATP5F1E, CHD6, DDX27, DMAC2L, DDX31, MCM8, ATP6V1F, INO80, ATP8B3, ATP6V1E1, DHX30, FBH1, ATP5MC2, DHX9, DDX56, BRIP1, ATP6V1G1, ENTPD1, DNA2, SMARCAL1, PIF1, DHX38, DDX52, EIF4A3, ATP1B1, ATP8B2, ATP6V1C2, SNRNP200, DQX1, ATP10D, DDX46, ATP6V1B2, DHX37, ATP5F1A, CHD1, ATP5MC3, ATP5PF, ATP6V1C1, ATAD2, EIF4A2, ATP5MC1, ATP6V0D1, RECQL4, SMARCAD1, ERCC3, DHX57, ATP1A1, RAD54L2, WRN, ATP5F1C, DDX21, ATP9B, MCM7, NAV2, ATP5MG, ATP5PD, ATP5ME, CHD3, ATP6V0E2, CANT1, CHD7, ATPAF2, CHD2, DDX23, ATP2A2, DHX36, CHD9, DDX10, RUVBL2, DDX41, DDX51, ATP6V0A2, ATP6V0C, KATNA1, GTF2F2, ATP2A1, BLM, DDX42, DDX39B, MT-ATP6, DHX16, DDX47, DDX3X, ATP5MF, ATP5PO, ATP6V1E2, RTEL1, UQCRC1, UQCR11, UQCRC2, UQCRB, UQCRQ, UQCRFS1, UQCRH, CYC1, UQCR10, MT-CYB, NDUFAB1, NDUFS1, NDUFB4, NDUFB2, NDUFB7, EARS2, NDUFC1, NDUFS8, IK, NDUFS7, NDUFB3, NDUFA8, NDUFA1, NDUFA5, NDUFA10, NDUFA2, NDUFB5, NDUFA9, NDUFB10, NDUFS6, NDUFB11, NDUFB9, NDUFC2, NDUFS2, NDUFV3, NDUFS4, NDUFB6, NDUFB8, NDUFV1, NDUFS5, NDUFA3, NDUFA11, NDUFV2, NDUFB1, NDUFA12, NDUFA6, NDUFA13, COXFA4, MT-ND6, MT-ND2, MT-ND5, MT-ND3, MT-ND4, MT-ND1, MT-ND4L, NDUFS3